Transport, peroxisomal in Mus musculus
Subsystem of mCADRE_iMiceBrain (BaloniLab/iMiceBrain), a genome-scale metabolic model of Mus musculus. It holds 63 reactions and 11 genes.

reaction | equation | compartment | EC | gene rule | PMID
Acetaldehyde transport via diffusion, glyoxysome | Acetaldehyde [peroxisome] <-> Acetaldehyde [cytoplasm] | several | - | - | -
D-aspartate transport, peroxisomal | D-Aspartate [peroxisome] <-> D-Aspartate [cytoplasm] | several | - | - | -
Carnitine-propcarnitine carrier, peroxisomal | L-Carnitine [cytoplasm] + O-Propanoylcarnitine [peroxisome] -> L-Carnitine [peroxisome] + O-Propanoylcarnitine [cytoplasm] | several | - | - | -
Esterification of Butyrylcoa to Butyrylcarnitine for Transport | L-Carnitine + Butanoyl Coenzyme A <-> CoA + Butyryl Carnitine | peroxisome | - | Crot | -
Transport of Bytyrylcarnitine from Peroxisomes | Butyryl Carnitine [peroxisome] <-> Butyryl Carnitine [cytoplasm] | several | - | Slc25a20 | -
Esterification of Of Hexanoylcoa for Transport into Cytosol | L-Carnitine + Hexanoyl Coenzyme A (N-C6:0Coenzyme A) <-> CoA + Hexanoyl Carnitine | peroxisome | - | Crot | -
Transport of Hexanoylcarnitine into Cytosol | Hexanoyl Carnitine [peroxisome] <-> Hexanoyl Carnitine [cytoplasm] | several | - | Slc25a20 | -
Carnitine acetylcarnitine carrier  peroxisomal | L-Carnitine [cytoplasm] + O-Acetylcarnitine [peroxisome] -> O-Acetylcarnitine [cytoplasm] + L-Carnitine [peroxisome] | several | - | Crat | -
Acetylcarnitine transport out of peroxisome | O-Acetylcarnitine [peroxisome] <-> O-Acetylcarnitine [cytoplasm] | several | - | Slc25a20 | -
Bile acid intracellular transport | Glycochenodeoxycholate [peroxisome] <-> Glycochenodeoxycholate [cytoplasm] | several | - | - | -
Ethanol transport via diffusion, glyoxysome | Ethanol [cytoplasm] <-> Ethanol [peroxisome] | several | - | - | -
FADH2 transport, glyoxysome | FADH2 [cytoplasm] <-> FADH2 [peroxisome] | several | - | - | -
FAD transport by free diffusion, glyoxysome | FAD [cytoplasm] <-> FAD [peroxisome] | several | - | - | -
Formyl coa transport | Formyl Coenzyme A [peroxisome] <-> Formyl Coenzyme A [cytoplasm] | several | - | - | -
Lipid, flip-flop intracellular transport | Farnesyl Diphosphate [peroxisome] <-> Farnesyl Diphosphate [endoplasmic_reticulum] | several | - | - | -
Glycine passive transport to peroxisome | Glycine [cytoplasm] <-> Glycine [peroxisome] | several | - | - | -
Fatty acid intracellular transport | Hexacosanoyl Coenzyme A [cytoplasm] <-> Hexacosanoyl Coenzyme A [peroxisome] | several | - | - | -
Isopentenyl diphosphate transport (peroxisome) | Isopentenyl Diphosphate [peroxisome] <-> Isopentenyl Diphosphate [cytoplasm] | several | - | - | -
Ammonia peroxisomal transport | Ammonium [cytoplasm] <-> Ammonium [peroxisome] | several | - | - | -
Phosphate transporter, peroxisome | Orthophosphate [cytoplasm] <-> Orthophosphate [peroxisome] | several | - | - | -
Pristanal peroxisomal transport | Pristanal [peroxisome] <-> Pristanal [cytoplasm] | several | - | - | -
Sterol carrier protein 2 | Phytanoyl Coenzyme A [cytoplasm] <-> Phytanoyl Coenzyme A [peroxisome] | several | - | Scp2 | -
Sterol carrier protein 2 | 4,8 Dimethylnonanoyl Coenzyme A [cytoplasm] <-> 4,8 Dimethylnonanoyl Coenzyme A [peroxisome] | several | - | Scp2 | -
Succinate transporter, peroxisome | Succinate [cytoplasm] <-> Succinate [peroxisome] | several | - | - | -
Fatty acid intracellular transport | Tetracosa-6,9,12,15,18,21-All-Cis-Hexaenoyl Coenzyme A [cytoplasm] <-> Tetracosa-6,9,12,15,18,21-All-Cis-Hexaenoyl Coenzyme A [peroxisome] | several | - | - | -
Fatty acid intracellular transport | Tetracosa-6,9,12,15,18-All-Cis-Pentaenoyl Coenzyme A [cytoplasm] <-> Tetracosa-6,9,12,15,18-All-Cis-Pentaenoyl Coenzyme A [peroxisome] | several | - | - | -
MCT 1 Transport reaction | (R)-Mevalonate [cytoplasm] <-> (R)-Mevalonate [peroxisome] | several | - | Slc16a1 | -
COT Facilitated diffusion | L-Carnitine [cytoplasm] + Octanoyl Carnitine [peroxisome] -> L-Carnitine [peroxisome] + Octanoyl Carnitine [cytoplasm] | several | - | Crot | -
Facilitated diffusion | L-Carnitine [cytoplasm] + C20:4 Carnitine [endoplasmic_reticulum] <-> C20:4 Carnitine [cytoplasm] + L-Carnitine [endoplasmic_reticulum] | several | - | - | -
Dicarboxylate/tricarboxylate carrier (akg:icit), mitochondrial | 2-Oxoglutarate [cytoplasm] + Isocitric Acid [mitochondrion] <-> 2-Oxoglutarate [mitochondrion] + Isocitric Acid [cytoplasm] | several | - | Slc25a1 | -
Isocitrate shuttle | Isocitric Acid [peroxisome] <-> Isocitric Acid [cytoplasm] | several | - | - | -
Free diffusion | Dihydroxyacetone Phosphate [cytoplasm] <-> Dihydroxyacetone Phosphate [peroxisome] | several | - | - | -
Glycerol phopshate free diffusion | Glycerol 3-Phosphate [peroxisome] <-> Glycerol 3-Phosphate [cytoplasm] | several | - | - | -
ATP-binding Cassette (ABC) TCDB:3.A.1.203.3 | H2O [cytoplasm] + ATP [cytoplasm] + Arachidonate [cytoplasm] -> ADP [cytoplasm] + H+ [cytoplasm] + Orthophosphate [cytoplasm] + Arachidonate [peroxisome] | several | - | Abcd1 | -
ATP-binding Cassette (ABC) TCDB:3.A.1.203.3 | H2O [cytoplasm] + ATP [cytoplasm] + Propanoyl Coenzyme A [cytoplasm] -> ADP [cytoplasm] + H+ [cytoplasm] + Orthophosphate [cytoplasm] + Propanoyl Coenzyme A [peroxisome] | several | - | Abcd1 | -
ATP-binding Cassette (ABC) TCDB:3.A.1.203.3 | H2O [cytoplasm] + ATP [cytoplasm] + Choloyl Coenzyme A [cytoplasm] -> ADP [cytoplasm] + H+ [cytoplasm] + Orthophosphate [cytoplasm] + Choloyl Coenzyme A [peroxisome] | several | - | Abcd1 | -
ATP-binding Cassette (ABC) TCDB:3.A.1.203.3 | H2O [cytoplasm] + ATP [cytoplasm] + Linoleic Coenzyme A [cytoplasm] -> ADP [cytoplasm] + H+ [cytoplasm] + Orthophosphate [cytoplasm] + Linoleic Coenzyme A [peroxisome] | several | - | Abcd1 | -
ATP-binding Cassette (ABC) TCDB:3.A.1.203.3 | H2O [cytoplasm] + ATP [cytoplasm] + Arachidonoyl Coenzyme A [cytoplasm] -> ADP [cytoplasm] + H+ [cytoplasm] + Orthophosphate [cytoplasm] + Arachidonoyl Coenzyme A [peroxisome] | several | - | Abcd1 | -
Major Facilitator(MFS) TCDB:2.A.1.13.1 | H+ [peroxisome] + (S)-Lactate [peroxisome] <-> H+ [cytoplasm] + (S)-Lactate [cytoplasm] | several | - | Slc16a1 | -
ATP-binding Cassette (ABC) TCDB:3.A.1.203.1 | H2O [cytoplasm] + ATP [cytoplasm] + 3Alpha,7Alpha,12Alpha-Trihydroxy-5Beta-Cholestanoate [cytoplasm] -> ADP [cytoplasm] + H+ [cytoplasm] + Orthophosphate [cytoplasm] + 3Alpha,7Alpha,12Alpha-Trihydroxy-5Beta-Cholestanoate [peroxisome] | several | - | Abcd3 | -
ATP-binding Cassette (ABC) TCDB:3.A.1.203.1 | H2O [cytoplasm] + ATP [cytoplasm] + 3Alpha,7Alpha-Dihydroxy-5Beta-Cholestanate [cytoplasm] -> ADP [cytoplasm] + H+ [cytoplasm] + Orthophosphate [cytoplasm] + 3Alpha,7Alpha-Dihydroxy-5Beta-Cholestanate [peroxisome] | several | - | Abcd3 | -
Fatty acyl-CoA peroxisomal transport via ABC system (16:0) | H2O [cytoplasm] + ATP [cytoplasm] + Palmitoyl Coenzyme A (N-C16:0 Coenzyme A) [cytoplasm] -> ADP [cytoplasm] + H+ [cytoplasm] + Orthophosphate [cytoplasm] + Palmitoyl Coenzyme A (N-C16:0 Coenzyme A) [peroxisome] | several | - | Abcd1 | -
Transport of dimethylnonanoylcarnitine from peroxisomes to cytosol | 4,8-Dimethylnonanoyl Carnitine [peroxisome] <-> 4,8-Dimethylnonanoyl Carnitine [cytoplasm] | several | - | Slc25a20 | -
Transport of docosapentenoylcoa into peroxisomes. | H2O [cytoplasm] + ATP [cytoplasm] + (4Z,7Z,10Z,13Z,16Z)-Docosapentaenoyl Coenzyme A [cytoplasm] -> ADP [cytoplasm] + H+ [cytoplasm] + Orthophosphate [cytoplasm] + (4Z,7Z,10Z,13Z,16Z)-Docosapentaenoyl Coenzyme A [peroxisome] | several | - | Abcd1 and Abcd2 | -
Transport of 13-Docosenoylcoa into Peroxisomes | H2O [cytoplasm] + ATP [cytoplasm] + 13-Docosenoyl Coenzyme A [cytoplasm] -> ADP [cytoplasm] + H+ [cytoplasm] + Orthophosphate [cytoplasm] + 13-Docosenoyl Coenzyme A [peroxisome] | several | - | Abcd1 and Abcd2 | -
Transport of pristanoylcoa from cytosol to peroxisomes. | H2O [cytoplasm] + ATP [cytoplasm] + Pristanoyl Coenzyme A [cytoplasm] -> ADP [cytoplasm] + H+ [cytoplasm] + Orthophosphate [cytoplasm] + Pristanoyl Coenzyme A [peroxisome] | several | - | Abcd3 | -
Transport of phytanoylcoa from cytosol to peroxisomes. | H2O [cytoplasm] + ATP [cytoplasm] + Phytanoyl Coenzyme A [cytoplasm] -> ADP [cytoplasm] + H+ [cytoplasm] + Orthophosphate [cytoplasm] + Phytanoyl Coenzyme A [peroxisome] | several | - | Abcd3 | -
Transport of Stearoyl-CoA from cytosol to peroxisomes | H2O [cytoplasm] + ATP [cytoplasm] + Stearoyl Coenzyme A (N-C18:0 Coenzyme A) [cytoplasm] -> ADP [cytoplasm] + H+ [cytoplasm] + Orthophosphate [cytoplasm] + Stearoyl Coenzyme A (N-C18:0 Coenzyme A) [peroxisome] | several | - | Abcd1 | -
Transport of stearidonylcoa into peroxisomes. | H2O [cytoplasm] + ATP [cytoplasm] + Stearidonoyl Coenzyme A [cytoplasm] -> ADP [cytoplasm] + H+ [cytoplasm] + Orthophosphate [cytoplasm] + Stearidonoyl Coenzyme A [peroxisome] | several | - | Abcd1 | -
Transport reaction for malate | (S)-Malate [peroxisome] <-> (S)-Malate [cytoplasm] | several | - | - | -
HMR 1104 | Leukotriene B4 [cytoplasm] <-> Leukotriene B4 [peroxisome] | several | - | - | -
HMR 1135 | W-Carboxy Leukotriene B4 [cytoplasm] <-> W-Carboxy Leukotriene B4 [peroxisome] | several | - | - | -
HMR 1242 | 20-COOH-10,11-Dihydro-Leukotriene B4 [cytoplasm] <-> 20-COOH-10,11-Dihydro-Leukotriene B4 [peroxisome] | several | - | - | -
HMR 1283 | 10,11-Dihydro-12-Epi-Leukotriene B4 [cytoplasm] <-> 10,11-Dihydro-12-Epi-Leukotriene B4 [peroxisome] | several | - | - | -
Cholate Coenzyme A Ligase | Cholate [peroxisome] -> Cholate [cytoplasm] | several | - | Slc27a5 or Slc27a2 | -
HMR 1758 | 25(R)Tetrahca Coenzyme A [cytoplasm] -> 25(R)Tetrahca Coenzyme A [peroxisome] | several | - | - | -
HMR 1759 | 3,7,24Thca Coenzyme A [cytoplasm] -> 3,7,24Thca Coenzyme A [peroxisome] | several | - | - | -
HMR 3018 | Tricosanoyl Coenzyme A [cytoplasm] <-> Tricosanoyl Coenzyme A [peroxisome] | several | - | Abcd1 | -
HMR 3021 | 12Z,15Z,18Z,21Z-Tetracosatetraenoyl Coenzyme A [cytoplasm] <-> 12Z,15Z,18Z,21Z-Tetracosatetraenoyl Coenzyme A [peroxisome] | several | - | Abcd1 | -
HMR 3023 | 17Z-Hexacosenoyl Coenzyme A [cytoplasm] -> 17Z-Hexacosenoyl Coenzyme A [peroxisome] | several | - | Abcd1 | -
Acetate transport  peroxisomal | Acetate [cytoplasm] <-> Acetate [peroxisome] | several | - | - | -
ATP-binding Cassette (ABC) TCDB:3.A.1.203.3 | H2O [cytoplasm] + ATP [cytoplasm] + Hexadecanoate (N-C16:0) [cytoplasm] -> ADP [cytoplasm] + H+ [cytoplasm] + Orthophosphate [cytoplasm] + Hexadecanoate (N-C16:0) [peroxisome] | several | - | Abcd1 | -
Fatty acid peroxisomal transport | Hexadecanoate (N-C16:0) [peroxisome] -> Hexadecanoate (N-C16:0) [cytoplasm] | several | - | - | -